Cardiolipin Biosynthesis CL(i-12:0/i-20:0/i-16:0/i-21:0) (SMP0053841, PW054749)

Organism: Homo sapiens
Category: Disease

Description
Cardiolipin (CL) is an important component of the inner mitochondrial membrane where it constitutes about 20% of the total lipid composition. It is essential for the optimal function of numerous enzymes that are involved in mitochondrial energy metabolism. (Wikipedia) Cardiolipin biosynthesis occurs mainly in the mitochondria, but there also exists an alternative synthesis route for CDP-diacylglycerol that takes place in the endoplasmic reticulum. This second route may supplement this pathway. All membrane-localized enzymes are coloured dark green in the image. First, dihydroxyacetone phosphate (or glycerone phosphate) from glycolysis is used by the cytosolic enzyme glycerol-3-phosphate dehydrogenase [NAD(+)] to synthesize sn-glycerol 3-phosphate. Second, the mitochondrial outer membrane enzyme glycerol-3-phosphate acyltransferase esterifies an acyl-group to the sn-1 position of sn-glycerol 3-phosphate to form 1-acyl-sn-glycerol 3-phosphate (lysophosphatidic acid or LPA). Third, the enzyme 1-acyl-sn-glycerol-3-phosphate acyltransferase converts LPA into phosphatidic acid (PA or 1,2-diacyl-sn-glycerol 3-phosphate) by esterifying an acyl-group to the sn-2 position of the glycerol backbone. PA is then transferred to the inner mitochondrial membrane to continue cardiolipin synthesis. Fourth, magnesium-dependent phosphatidate cytidylyltransferase catalyzes the conversion of PA into CDP-diacylglycerol. Fifth, CDP-diacylglycerol--glycerol-3-phosphate 3-phosphatidyltransferase synthesizes phosphatidylglycerophosphate (PGP). Sixth, phosphatidylglycerophosphatase and protein-tyrosine phosphatase dephosphorylates PGP to form phosphatidylglycerol (PG). Last, cardiolipin synthase catalyzes the synthesis of cardiolipin by transferring a phosphatidyl group from a second CDP-diacylglycerol to PG. It requires a divalent metal cation cofactor. Newly synthesized cardiolipins undergo remodeling, a process carried out by the enzyme tafazzin. A mutated tafazzin gene disrupts this post-synthetic remodeling and causes Barth syndrome (BTHS), an X-linked human disease (PMID: 16973164). BTHS patients seem to lack acyl specificity and consequently, many potential cardiolipin species can exist (PMID: 16226238).

Steps
1. NADH + Dihydroxyacetone phosphate + Hydrogen Ion => NAD + Glycerol 3-phosphate; catalyst: Glycerol-3-phosphate dehydrogenase [NAD(+)], cytoplasmic (GPD1)
2. Isododecanoyl-CoA + Glycerol 3-phosphate => Coenzyme A + LPA(i-12:0/0:0); catalyst: Glycerol-3-phosphate acyltransferase 1, mitochondrial (GPAM)
3. LPA(i-12:0/0:0) + Isoeicosanoyl-CoA => Coenzyme A + PA(i-12:0/i-20:0); catalyst: 1-acyl-sn-glycerol-3-phosphate acyltransferase epsilon (AGPAT5)
4. Cytidine triphosphate + PA(i-12:0/i-20:0) => CDP-DG(i-12:0/i-20:0) + Pyrophosphate; catalyst: Phosphatidate cytidylyltransferase 2 (CDS2); EC 2.7.7.41
5. CDP-DG(i-12:0/i-20:0) + Glycerol 3-phosphate => Cytidine monophosphate + PGP(i-12:0/i-20:0); catalyst: CDP-diacylglycerol--glycerol-3-phosphate 3-phosphatidyltransferase, mitochondrial (PGS1); EC 2.7.8.5
6. Water + PGP(i-12:0/i-20:0) => Phosphate + PG(i-12:0/i-20:0); catalyst: Phosphatidylglycerophosphatase and protein-tyrosine phosphatase 1 (PTPMT1)
7. CDP-DG(i-16:0/i-21:0) + PG(i-12:0/i-20:0) => Cytidine monophosphate + CL(i-12:0/i-20:0/i-16:0/i-21:0); catalyst: Cardiolipin synthase (CRLS1)

Linked pathways
Glycolysis via Dihydroxyacetone phosphate

Proteins
Phosphatidate cytidylyltransferase 2 (CDS2, O95674); Cardiolipin synthase (CRLS1, Q9UJA2); CDP-diacylglycerol--glycerol-3-phosphate 3-phosphatidyltransferase, mitochondrial (PGS1, Q32NB8); Glycerol-3-phosphate acyltransferase 1, mitochondrial (GPAM, Q9HCL2); Glycerol-3-phosphate dehydrogenase [NAD(+)], cytoplasmic (GPD1, P21695); Phosphatidylglycerophosphatase and protein-tyrosine phosphatase 1 (PTPMT1, Q8WUK0); 1-acyl-sn-glycerol-3-phosphate acyltransferase epsilon (AGPAT5, Q9NUQ2)

Metabolites
CDP-DG(i-12:0/i-20:0); CDP-DG(i-16:0/i-21:0); CL(i-12:0/i-20:0/i-16:0/i-21:0); Coenzyme A; Cytidine monophosphate; Cytidine triphosphate; Dihydroxyacetone phosphate; Glycerol 3-phosphate; Hydrogen Ion; Isododecanoyl-CoA; Isoeicosanoyl-CoA; LPA(i-12:0/0:0); NAD; NADH; PA(i-12:0/i-20:0); PG(i-12:0/i-20:0); PGP(i-12:0/i-20:0); Phosphate; Pyrophosphate; Water

References
PMID 16678169, PMID 21173190, PMID 22409430, PMID 18238778, PMID 16460752, PMID 24549054, PMID 7772607, PMID 14702039, PMID 17974005